195.3313 (emmamglass/Bacterial_Pathogens_GENRE_Database): C5-Branched dibasic acid metabolism
Organism: Campylobacter coli
6 reactions and 6 genes.
The model file names no subsystems; reactions are grouped by the subsystem or pathway that their identifiers have in BiGG, VMH, KEGG or MetaCyc, so a group may be only a fragment of its pathway.
Identifiers like span:AWL63_01670 are KEGG genes, often of other species, which seem to stand in for this genome's matching genes.

- cis-Aconitate + H+ → Itaconate + CO2 in the cytosol. cis-Aconitate carboxy-lyase (EC 4.1.1.6), encoded by span:AWL63_01670.
- Succinyl-CoA + Itaconate ⇌ Succinate + Itaconyl-CoA in the cytosol. Succinyl-CoA:citramalate CoA-transferase (EC 2.8.3.20, 2.8.3.7), encoded by ccc:G157_06425.
- S-Citramalate + Succinyl-CoA ⇌ Succinate + L-Citramalyl-CoA in the cytosol. Succinyl-CoA:citramalate CoA-transferase (EC 2.8.3.7), encoded by ccc:G157_06425.
- L-Citramalyl-CoA ⇌ Itaconyl-CoA + H2O in the cytosol. (3S)-Citramalyl-Coa Hydro-Lyase (Itaconyl-Coa-Forming) (EC 4.2.1.56), encoded by ccq:N149_0440.
- ATP + CoA + Itaconate ⇌ ADP + Phosphate + Itaconyl-CoA in the cytosol. Itaconate--CoA ligase (ADP-forming) (EC 6.2.1.5), encoded by ccc:G157_05995 or ccq:N149_0522.
- L-Citramalyl-CoA ⇌ Pyruvate + Acetyl-CoA in the cytosol. (3S)-Citramalyl-Coa Pyruvate-Lyase (Acetyl-Coa-Forming) (EC 4.1.3.24, 4.1.3.25), encoded by ccoo:ATE51_03324.